Stilbenoid, diarylheptanoid and gingerol biosynthesis in Muricauda ruestringensis (strain DSM 13258 / LMG 19739 / B1)
Subsystem of Path2Models BMID000000140577, a genome-scale metabolic model of Muricauda ruestringensis (strain DSM 13258 / LMG 19739 / B1). It holds 1 reaction and 1 gene.
The model assigns no subsystems; reactions are grouped by the KEGG pathway of their KEGG reaction, so a group may be only a fragment of its pathway. Arrows are two-way because the pipeline did not curate directions.

1. S-Adenosyl-L-methionine:caffeoyl-CoA 3-O-methyltransferase, EC 2.1.1.104
   H(+) + S-adenosyl-L-homocysteine + feruloyl-CoA ⇌ S-adenosyl-L-methionine + caffeoyl-CoA  (intracellular)
   Genes: MetaCyc_GI6V_2107_MONOMER